Cardiolipin Biosynthesis CL(8:0/10:0/16:0/a-17:0) (SMP0304307)

Organism: Mus musculus
Category: Metabolite Pathway / Metabolic

Description:
Cardiolipin (CL) is an important component of the inner mitochondrial membrane where it constitutes about 20% of the total lipid composition. It is essential for the optimal function of numerous enzymes that are involved in mitochondrial energy metabolism (Wikipedia). Cardiolipin biosynthesis occurs mainly in the mitochondria, but there also exists an alternative synthesis route for CDP-diacylglycerol that takes place in the endoplasmic reticulum. This second route may supplement this pathway. All membrane-localized enzymes are coloured dark green in the image. First, dihydroxyacetone phosphate (or glycerone phosphate) from glycolysis is used by the cytosolic enzyme glycerol-3-phosphate dehydrogenase [NAD(+)] to synthesize sn-glycerol 3-phosphate. Second, the mitochondrial outer membrane enzyme glycerol-3-phosphate acyltransferase esterifies an acyl-group to the sn-1 position of sn-glycerol 3-phosphate to form 1-acyl-sn-glycerol 3-phosphate (lysophosphatidic acid or LPA). Third, the enzyme 1-acyl-sn-glycerol-3-phosphate acyltransferase converts LPA into phosphatidic acid (PA or 1,2-diacyl-sn-glycerol 3-phosphate) by esterifying an acyl-group to the sn-2 position of the glycerol backbone. PA is then transferred to the inner mitochondrial membrane to continue cardiolipin synthesis. Fourth, magnesium-dependent phosphatidate cytidylyltransferase catalyzes the conversion of PA into CDP-diacylglycerol. Fifth, CDP-diacylglycerol--glycerol-3-phosphate 3-phosphatidyltransferase synthesizes phosphatidylglycerophosphate (PGP). Sixth, phosphatidylglycerophosphatase and protein-tyrosine phosphatase dephosphorylates PGP to form phosphatidylglycerol (PG). Last, cardiolipin synthase catalyzes the synthesis of cardiolipin by transferring a phosphatidyl group from a second CDP-diacylglycerol to PG. It requires a divalent metal cation cofactor.

References:
PMID 3027100, PMID 3755721, PMID 3015943, PMID 1721057, PMID 16682971, PMID 16141072